One subsystem of SRR9205933.asm1 (Gibbons-Lab/2021_microbiome_course_data), a genome-scale metabolic model of an organism or community that the file does not name: 5 reactions and 3 genes.
The model file names no subsystems; reactions are grouped by the subsystem or pathway that their identifiers have in BiGG, VMH, KEGG or MetaCyc, so a group may be only a fragment of its pathway.

- 4-Amino-5-hydroxymethyl-2-methylpyrimidine + CTP → 4-Amino-2-methyl-5-phosphomethylpyrimidine + CDP + H+ in the cytosol. Hydroxymethylpyrimidine kinase (CTP), encoded by k141_12_162. MetaNetX MNXR143165.
- 4-Amino-5-hydroxymethyl-2-methylpyrimidine + UTP → 4-Amino-2-methyl-5-phosphomethylpyrimidine + H+ + UDP in the cytosol. Hydroxymethylpyrimidine kinase (UTP), encoded by k141_12_162. MetaNetX MNXR143166.
- 4-Amino-5-hydroxymethyl-2-methylpyrimidine + GTP → 4-Amino-2-methyl-5-phosphomethylpyrimidine + GDP + H+ in the cytosol. Hydroxymethylpyrimidine kinase (GTP), encoded by k141_12_162. MetaNetX MNXR143167.
- FADH2 + H+ + 5,10-Methylenetetrahydrofolate → 5-Methyltetrahydrofolate + FAD in the cytosol. 5,10-methylenetetrahydrofolate reductase (FADH2) (EC 1.7.99.5), encoded by k141_60_89. MetaNetX MNXR101753.
- D-4'-Phosphopantothenate + CTP + L-Cysteine → N-((R)-4-Phosphopantothenoyl)-L-cysteine + CDP + H+ + Phosphate in the cytosol. Phosphopantothenate-cysteine ligase (EC 6.3.2.5), encoded by k141_42_41. MetaNetX MNXR103118.

Genes: k141_12_162, k141_60_89, k141_42_41

Subsystem: Vitamins and Cofactor Biosynthesis